model_tgondii_dss (BioSystemsUM/merlinv4_paper): Fatty acid elongation
Organism: Toxoplasma gondii ME49
18 reactions and 10 genes.

1. (S)-Hydroxyhexanoyl-CoA <=> trans-Hex-2-enoyl-CoA + H2O (R04749__in), EC 4.2.1.74, 4.2.1.17
   (S)-Hydroxyhexanoyl-CoA <-> H2O + trans-Hex-2-enoyl-CoA  (inside)
   Genes: TGME49_242390 or TGME49_317705
   KEGG R04749

2. Octanoyl-CoA + Acetyl-CoA <=> CoA + 3-Oxodecanoyl-CoA (R03778__in), EC 2.3.1.16
   Octanoyl-CoA + Acetyl-CoA <-> 3-Oxodecanoyl-CoA + CoA  (inside)
   Genes: TGME49_273740
   KEGG R03778

3. Very-long-chain (3R)-3-hydroxyacyl-CoA <=> Very-long-chain trans-2,3-dehydroacyl-CoA + H2O (R10827__in), EC 4.2.1.134
   Very-long-chain (3R)-3-hydroxyacyl-CoA <-> H2O + Very-long-chain trans-2,3-dehydroacyl-CoA  (inside)
   Genes: TGME49_311290
   KEGG R10827

4. Very-long-chain acyl-CoA + NADP+ <=> Very-long-chain trans-2,3-dehydroacyl-CoA + NADPH + H+ (R10828__in), EC 1.3.1.93
   Very-long-chain acyl-CoA + NADP+ <-> H+ + Very-long-chain trans-2,3-dehydroacyl-CoA + NADPH  (inside)
   Genes: TGME49_285240
   KEGG R10828

5. Lauroyl-CoA + Acetyl-CoA <=> CoA + 3-Oxotetradecanoyl-CoA (R03858__in), EC 2.3.1.16
   Lauroyl-CoA + Acetyl-CoA <-> 3-Oxotetradecanoyl-CoA + CoA  (inside)
   Genes: TGME49_273740
   KEGG R03858

6. Palmitoyl-CoA + H2O <=> CoA + Hexadecanoic acid (R01274__in), EC 3.1.2.22, 3.1.2.2
   H2O + Palmitoyl-CoA <-> Hexadecanoic acid + CoA  (inside)
   Genes: TGME49_262490 or TGME49_223510
   KEGG R01274

7. Tetradecanoyl-CoA + Acetyl-CoA <=> CoA + 3-Oxopalmitoyl-CoA (R03991__in), EC 2.3.1.155, 2.3.1.16
   Tetradecanoyl-CoA + Acetyl-CoA <-> 3-Oxopalmitoyl-CoA + CoA  (inside)
   Genes: TGME49_273740
   KEGG R03991

8. Acyl-CoA + Acetyl-CoA <=> CoA + 3-Oxoacyl-CoA (R00391__in), EC 2.3.1.16
   Acyl-CoA + Acetyl-CoA <-> 3-Oxoacyl-CoA + CoA  (inside)
   Genes: TGME49_273740
   KEGG R00391

9. (S)-3-Hydroxyhexadecanoyl-CoA <=> trans-Hexadec-2-enoyl-CoA + H2O (R04738__in), EC 4.2.1.74, 4.2.1.17
   (S)-3-Hydroxyhexadecanoyl-CoA <-> H2O + trans-Hexadec-2-enoyl-CoA  (inside)
   Genes: TGME49_317705 or TGME49_242390
   KEGG R04738

10. Very-long-chain acyl-CoA + Malonyl-CoA <=> Very-long-chain 3-oxoacyl-CoA + CO2 + CoA (R10825__in), EC 2.3.1.199
   Very-long-chain acyl-CoA + Malonyl-CoA <-> Very-long-chain 3-oxoacyl-CoA + CO2 + CoA  (inside)
   Genes: TGME49_253880 or TGME49_242380 or TGME49_205350
   KEGG R10825

11. Decanoyl-CoA + Acetyl-CoA <=> CoA + 3-Oxododecanoyl-CoA (R04742__in), EC 2.3.1.16
   Decanoyl-CoA + Acetyl-CoA <-> 3-Oxododecanoyl-CoA + CoA  (inside)
   Genes: TGME49_273740
   KEGG R04742

12. (S)-3-Hydroxydodecanoyl-CoA <=> 2-trans-Dodecenoyl-CoA + H2O (R04170__in), EC 4.2.1.74, 4.2.1.17
   (S)-3-Hydroxydodecanoyl-CoA <-> H2O + 2-trans-Dodecenoyl-CoA  (inside)
   Genes: TGME49_242390 or TGME49_317705
   KEGG R04170

13. (S)-3-Hydroxytetradecanoyl-CoA <=> trans-Tetradec-2-enoyl-CoA + H2O (R04740__in), EC 4.2.1.74, 4.2.1.17
   (S)-3-Hydroxytetradecanoyl-CoA <-> H2O + trans-Tetradec-2-enoyl-CoA  (inside)
   Genes: TGME49_317705 or TGME49_242390
   KEGG R04740

14. (S)-Hydroxydecanoyl-CoA <=> trans-Dec-2-enoyl-CoA + H2O (R04744__in), EC 4.2.1.74, 4.2.1.17
   (S)-Hydroxydecanoyl-CoA <-> H2O + trans-Dec-2-enoyl-CoA  (inside)
   Genes: TGME49_242390 or TGME49_317705
   KEGG R04744

15. Hexanoyl-CoA + Acetyl-CoA <=> CoA + 3-Oxooctanoyl-CoA (R04747__in), EC 2.3.1.16
   Hexanoyl-CoA + Acetyl-CoA <-> 3-Oxooctanoyl-CoA + CoA  (inside)
   Genes: TGME49_273740
   KEGG R04747

16. Acetyl-CoA + Butanoyl-CoA <=> CoA + 3-Oxohexanoyl-CoA (R01177__in), EC 2.3.1.9, 2.3.1.16
   Butanoyl-CoA + Acetyl-CoA <-> 3-Oxohexanoyl-CoA + CoA  (inside)
   Genes: TGME49_273740
   KEGG R01177

17. (3S)-3-Hydroxyacyl-CoA <=> trans-2,3-Dehydroacyl-CoA + H2O (R02685__in), EC 4.2.1.74, 4.2.1.17
   (3S)-3-Hydroxyacyl-CoA <-> H2O + trans-2,3-Dehydroacyl-CoA  (inside)
   Genes: TGME49_242390 or TGME49_317705
   KEGG R02685

18. (S)-3-Hydroxyoctanoyl-CoA <=> trans-Oct-2-enoyl-CoA + H2O (R04746__in), EC 4.2.1.74, 4.2.1.17
   (S)-3-Hydroxyoctanoyl-CoA <-> trans-Oct-2-enoyl-CoA + H2O  (inside)
   Genes: TGME49_242390 or TGME49_317705
   KEGG R04746